One subsystem of NP_bin_53_pep (JianfengLiu1/Biohydrogen_GEMs_iMeta), a genome-scale metabolic model of an organism or community that the file does not name: 6 reactions.
The model file names no subsystems; reactions are grouped by the subsystem or pathway that their identifiers have in BiGG, VMH, KEGG or MetaCyc, so a group may be only a fragment of its pathway.

1. Adenosine transport via diffusion (extracellular to periplasm)
   Adenosine [extracellular space] ⇌ Adenosine [periplasm]

2. L Carnosine transport via diffusion  extracellular to periplasm
   L-Carnosine [extracellular space] ⇌ L-Carnosine [periplasm]

3. Deoxyadenosine transport via diffusion (extracellular to periplasm)
   Deoxyadenosine [extracellular space] ⇌ Deoxyadenosine [periplasm]

4. Deoxycytidine transport via diffusion (extracellular to periplasm)
   Deoxycytidine [extracellular space] ⇌ Deoxycytidine [periplasm]

5. Deoxyuridine transport via diffusion (extracellular to periplasm)
   Deoxyuridine [extracellular space] ⇌ Deoxyuridine [periplasm]

6. Uridine transport via diffusion (extracellular to periplasm)
   Uridine [extracellular space] ⇌ Uridine [periplasm]

Subsystem: Transport, Outer Membrane